2702.457 (emmamglass/bacterialvaginosis_interactions): Pentose phosphate pathway
Organism: Gardnerella vaginalis
12 reactions and 8 genes.
The model file names no subsystems; reactions are grouped by the subsystem or pathway that their identifiers have in BiGG, VMH, KEGG or MetaCyc, so a group may be only a fragment of its pathway.
Identifiers like gvg:HMPREF0421_20202 are KEGG genes, often of other species, which seem to stand in for this genome's matching genes.

- ATP + D-Ribose ⇌ ADP + ribose-5-phosphate + H+ in the cytosol. Ribokinase (EC 2.7.1.15), encoded by gvg:HMPREF0421_20202.
- ATP + ribose-5-phosphate ⇌ AMP + H+ + PRPP in the cytosol. 5-phosphoribose pyrophosphorylase (EC 2.7.6.1), encoded by gva:HMPREF0424_1015 or gva:HMPREF0424_1175.
- deoxyribose-5-phosphate + ADP + H+ ⇌ Thyminose + ATP in the cytosol. Deoxyribokinase (EC 2.7.1.15), encoded by gvg:HMPREF0421_20202.
- Ribose 1-phosphate ⇌ alpha-D-Ribose 5-phosphate in the cytosol. Phosphoglucomutase (EC 5.4.2.2, 5.4.2.7), encoded by salx:SALLE_v1c03860.
- D-Xylulose5-phosphate + alpha-D-Ribose 5-phosphate ⇌ Sedoheptulose7-phosphate + Glyceraldehyde3-phosphate in the cytosol. Transketolase (EC 2.2.1.1), encoded by apv:Apar_0129.
- D-Xylulose5-phosphate + D-Erythrose4-phosphate ⇌ Glyceraldehyde3-phosphate + 6-O-phosphonato-beta-D-fructofuranose in the cytosol. D-Fructose 6-phosphate:D-glyceraldehyde-3-phosphate glycolaldehyde transferase (EC 2.2.1.1), encoded by apv:Apar_0129.
- Glyceraldehyde3-phosphate + Sedoheptulose7-phosphate ⇌ D-Erythrose4-phosphate + 6-O-phosphonato-beta-D-fructofuranose in the cytosol. TRANSALDOL-RXN (EC 2.2.1.2), no gene assigned.
- alpha-D-Ribose 5-phosphate ⇌ D-Ribulose5-phosphate in the cytosol. Ribose-5-Phosphate Isomerase (EC 5.3.1.6), no gene assigned.
- 6-Phospho-D-gluconate + NADP ⇌ D-Ribulose5-phosphate + NADPH + CO2 in the cytosol. Phosphogluconate Dehydrogenase (Decarboxylating) (EC 1.1.1.351, 1.1.1.44), encoded by snu:SPNA45_01674.
- D-Ribulose5-phosphate ⇌ D-Xylulose5-phosphate in the cytosol. D-Ribulose-5-phosphate 3-epimerase (EC 5.1.3.1), no gene assigned.
- D-Xylulose5-phosphate + Phosphate → H2O + Glyceraldehyde3-phosphate + Acetylphosphate in the cytosol. D-Xylulose 5-Phosphate D-Glyceraldehyde-3-Phosphate-Lyase (Adding Phosphate; Acetyl-Phosphate-Forming) (EC 4.1.2.22, 4.1.2.9), encoded by gvg:HMPREF0421_20576.
- NADP + beta-D-Glucose 6-phosphate ⇌ 6-phospho-D-glucono-1-5-lactone + NADPH + H+ in the cytosol. 6-phosphoglucose dehydrogenase (EC 1.1.1.49), encoded by gva:HMPREF0424_0185.

Genes: gvg:HMPREF0421_20202, gva:HMPREF0424_1015, gva:HMPREF0424_1175, salx:SALLE_v1c03860, snu:SPNA45_01674, gvg:HMPREF0421_20576, apv:Apar_0129, gva:HMPREF0424_0185